Transport in Lacticaseibacillus paracasei
Subsystem of Lactobacillus paracasei strain FAM18149 (Tjmoutinho/Lactobacillus), a genome-scale metabolic model of Lacticaseibacillus paracasei. It holds 109 reactions and 96 genes.
The model file names no subsystems; reactions are grouped by the subsystem or pathway that their identifiers have in BiGG, VMH, KEGG or MetaCyc, so a group may be only a fragment of its pathway.

1. hydrogenase (ubiquinone-8: 2 protons), EC 1.18.99.1
   2 H+ [cytosol] + H2 [cytosol] + Ubiquinone-8 [cytosol] -> 2 H+ [extracellular] + Ubiquinol-8 [cytosol]
   Genes: 1597_._136_._peg_._1909 or 1597_._136_._peg_._2519 or 1597_._136_._peg_._2520 or 1597_._136_._peg_._2521

2. L-methionine R-oxide transport via ABC system
   H2O [cytosol] + ATP [cytosol] + L-methionine R-oxide [extracellular] -> ADP [cytosol] + Phosphate [cytosol] + H+ [cytosol] + L-methionine R-oxide [cytosol]
   Genes: (1597_._136_._peg_._54 or 1597_._136_._peg_._858 or 1597_._136_._peg_._859) and 1597_._136_._peg_._861

3. Lead (Pb+2) ABC transporter
   H2O [cytosol] + ATP [cytosol] + Pb [cytosol] -> ADP [cytosol] + Phosphate [cytosol] + H+ [cytosol] + Pb [extracellular]
   Genes: 1597_._136_._peg_._1454 or 1597_._136_._peg_._2554 or 1597_._136_._peg_._2629 or 1597_._136_._peg_._3063

4. glycine transport in/out via proton symport, EC 2.A.3.1.-
   Glycine [extracellular] + H+ [extracellular] <-> Glycine [cytosol] + H+ [cytosol]
   Genes: 1597_._136_._peg_._664

5. oligopeptide-transporting ATPase, EC 3.6.3.23, 3.A.1.5.-
   H2O [cytosol] + ATP [cytosol] + L-alanylglycine [extracellular] -> ADP [cytosol] + Phosphate [cytosol] + H+ [cytosol] + L-alanylglycine [cytosol]
   Genes: (1597_._136_._peg_._1315 or 1597_._136_._peg_._1755) or (1597_._136_._peg_._1313 or 1597_._136_._peg_._1757) or (1597_._136_._peg_._1316 or 1597_._136_._peg_._1756) or (1597_._136_._peg_._1312 or 1597_._136_._peg_._1759 or 1597_._136_._peg_._1760 or 1597_._136_._peg_._2393 or 1597_._136_._peg_._2691 or 1597_._136_._peg_._888)

6. Dipeptide transport via ABC system (ala-thr), EC 3.A.1.5.-
   H2O [cytosol] + ATP [cytosol] + ala-L-Thr-L [extracellular] -> ADP [cytosol] + Phosphate [cytosol] + H+ [cytosol] + ala-L-Thr-L [cytosol]
   Genes: (1597_._136_._peg_._1315 or 1597_._136_._peg_._1755) or (1597_._136_._peg_._1313 or 1597_._136_._peg_._1757) or (1597_._136_._peg_._1316 or 1597_._136_._peg_._1756) or (1597_._136_._peg_._1312 or 1597_._136_._peg_._1759 or 1597_._136_._peg_._1760 or 1597_._136_._peg_._2393 or 1597_._136_._peg_._2691 or 1597_._136_._peg_._888)

7. Dipeptide transport via ABC system (ala-glu), EC 3.A.1.5.-
   H2O [cytosol] + ATP [cytosol] + ala-L-glu-L [extracellular] -> ADP [cytosol] + Phosphate [cytosol] + H+ [cytosol] + ala-L-glu-L [cytosol]
   Genes: (1597_._136_._peg_._1315 or 1597_._136_._peg_._1755) or (1597_._136_._peg_._1313 or 1597_._136_._peg_._1757) or (1597_._136_._peg_._1316 or 1597_._136_._peg_._1756) or (1597_._136_._peg_._1312 or 1597_._136_._peg_._1759 or 1597_._136_._peg_._1760 or 1597_._136_._peg_._2393 or 1597_._136_._peg_._2691 or 1597_._136_._peg_._888)

8. salicin transport via PEP:Pyr PTS
   Phosphoenolpyruvate [cytosol] + Salicin [extracellular] <-> Pyruvate [cytosol] + Salicin-6P [cytosol]
   Genes: 1597_._136_._peg_._1469 and 1597_._136_._peg_._759 and 1597_._136_._peg_._759 and 1597_._136_._peg_._759

9. D-glucosamine transport via PEP:Pyr PTS
   Phosphoenolpyruvate [cytosol] + GLUM [extracellular] <-> Pyruvate [cytosol] + D-Glucosamine phosphate [cytosol]
   Genes: 1597_._136_._peg_._1469

10. D-fructose transport via PEP:Pyr PTS
   Phosphoenolpyruvate [cytosol] + D-Fructose [extracellular] <-> Pyruvate [cytosol] + D-fructose-1-phosphate [cytosol]
   Genes: 1597_._136_._peg_._1013 and 1597_._136_._peg_._1013 and 1597_._136_._peg_._1013 and 1597_._136_._peg_._1469

11. mannitol transport via PEP:Pyr PTS
   Phosphoenolpyruvate [cytosol] + D-Mannitol [extracellular] <-> Pyruvate [cytosol] + D-mannitol-1-phosphate [cytosol]
   Genes: 1597_._136_._peg_._1469 and 1597_._136_._peg_._2481 and 1597_._136_._peg_._2483 and 1597_._136_._peg_._2483

12. maltose transport via PEP:Pyr PTS
   Phosphoenolpyruvate [cytosol] + Maltose [extracellular] <-> Pyruvate [cytosol] + maltose-6-phosphate [cytosol]
   Genes: 1597_._136_._peg_._1469

13. sucrose transport via PEP:Pyr PTS
   Phosphoenolpyruvate [cytosol] + Sucrose [extracellular] <-> Pyruvate [cytosol] + 6-Phosphosucrose [cytosol]
   Genes: 1597_._136_._peg_._1469 and 1597_._136_._peg_._1800 and 1597_._136_._peg_._1800

14. Galactitol transport via PEP:Pyr PTS
   Phosphoenolpyruvate [cytosol] + Dulcose [extracellular] <-> Pyruvate [cytosol] + Galactitol 1-phosphate [cytosol]
   Genes: 1597_._136_._peg_._1469 and 1597_._136_._peg_._2340

15. N-Acetyl-D-glucosamine transport via PEP:Pyr PTS
   Phosphoenolpyruvate [cytosol] + N-Acetyl-D-glucosamine [extracellular] <-> Pyruvate [cytosol] + N-Acetyl-D-glucosamine 6-phosphate [cytosol]
   Genes: 1597_._136_._peg_._1469

16. arbutin transport via PEP:Pyr PTS
   Phosphoenolpyruvate [cytosol] + Ursin [extracellular] <-> Pyruvate [cytosol] + Arbutin-6P [cytosol]
   Genes: 1597_._136_._peg_._1469 and 1597_._136_._peg_._759 and 1597_._136_._peg_._759 and 1597_._136_._peg_._759

17. Lactose transport via PEP:Pyr PTS
   Phosphoenolpyruvate [cytosol] + LACT [extracellular] <-> Pyruvate [cytosol] + Lactose-6-phosphate [cytosol]
   Genes: 1597_._136_._peg_._2841 or 1597_._136_._peg_._2843 or 1597_._136_._peg_._2841

18. D-sorbitol transport via PEP:Pyr PTS
   Phosphoenolpyruvate [cytosol] + Sorbitol [extracellular] <-> Pyruvate [cytosol] + Sorbitol 6-phosphate [cytosol]
   Genes: 1597_._136_._peg_._1469

19. D-mannose transport via PEP:Pyr PTS
   Phosphoenolpyruvate [cytosol] + D-Mannose [extracellular] <-> Pyruvate [cytosol] + D-mannose-6-phosphate [cytosol]
   Genes: 1597_._136_._peg_._2425 or ((1597_._136_._peg_._2427 or 1597_._136_._peg_._38) and 1597_._136_._peg_._1469 and 1597_._136_._peg_._2426 and 1597_._136_._peg_._2427)

20. D-glucose transport via PEP:Pyr PTS
   D-Glucose [extracellular] + Phosphoenolpyruvate [cytosol] <-> Pyruvate [cytosol] + D-glucose-6-phosphate [cytosol]
   Genes: 1597_._136_._peg_._1469

21. trehalose transport via PEP:Pyr PTS
   Phosphoenolpyruvate [cytosol] + TRHL [extracellular] <-> Pyruvate [cytosol] + Trehalose 6-phosphate [cytosol]
   Genes: (1597_._136_._peg_._211 or 1597_._136_._peg_._2863) and (1597_._136_._peg_._211 or 1597_._136_._peg_._2863) and 1597_._136_._peg_._1469

22. cellobiose transport via PEP:Pyr PTS
   Phosphoenolpyruvate [cytosol] + CELB [extracellular] <-> Pyruvate [cytosol] + cellobiose 6-phoshate [cytosol]
   Genes: ((1597_._136_._peg_._1490 or 1597_._136_._peg_._1775 or 1597_._136_._peg_._2413) and (1597_._136_._peg_._1492 or 1597_._136_._peg_._1768 or 1597_._136_._peg_._2416)) or (1597_._136_._peg_._1493 or 1597_._136_._peg_._1951 or 1597_._136_._peg_._2415)

23. Cadmium-translocating P-type ATPase, EC 3.6.3.3, 3.6.3.46, 3.A.3.-.-
   H2O [cytosol] + ATP [cytosol] + Cd2+ [cytosol] -> ADP [cytosol] + Phosphate [cytosol] + H+ [cytosol] + Cd2+ [extracellular]
   Genes: 1597_._136_._peg_._1454 or 1597_._136_._peg_._2554 or 1597_._136_._peg_._2629 or 1597_._136_._peg_._3063

24. H2Ot5
   H2O [cytosol] -> H2O [extracellular]

25. oligopeptide-transporting ATPase, EC 3.6.3.23, 3.A.1.5.-
   H2O [cytosol] + ATP [cytosol] + Cys-Gly [extracellular] -> ADP [cytosol] + Phosphate [cytosol] + H+ [cytosol] + Cys-Gly [cytosol]
   Genes: (1597_._136_._peg_._1315 or 1597_._136_._peg_._1755) or (1597_._136_._peg_._1313 or 1597_._136_._peg_._1757) or (1597_._136_._peg_._1316 or 1597_._136_._peg_._1756) or (1597_._136_._peg_._1312 or 1597_._136_._peg_._1759 or 1597_._136_._peg_._1760 or 1597_._136_._peg_._2393 or 1597_._136_._peg_._2691 or 1597_._136_._peg_._888)

26. D-gluconate transport via proton symport, reversible
   H+ [extracellular] + GLCN [extracellular] <-> H+ [cytosol] + GLCN [cytosol]
   Genes: 1597_._136_._peg_._2747

27. Ammonia transport via diffusion
   NH3 [extracellular] <-> NH3 [cytosol]
   Genes: 1597_._136_._peg_._240

28. hexanesulfonate transport via ABC system
   H2O [cytosol] + ATP [cytosol] + hexanesulfonate [extracellular] -> ADP [cytosol] + Phosphate [cytosol] + H+ [cytosol] + hexanesulfonate [cytosol]
   Genes: 1597_._136_._peg_._2149

29. iron (II) transport via ABC system
   H2O [cytosol] + ATP [cytosol] + Fe2+ [extracellular] -> ADP [cytosol] + Phosphate [cytosol] + H+ [cytosol] + Fe2+ [cytosol]
   Genes: 1597_._136_._peg_._1535

30. oligopeptide-transporting ATPase, EC 3.6.3.23, 3.A.1.5.-
   H2O [cytosol] + ATP [cytosol] + Gly-Met [extracellular] -> ADP [cytosol] + Phosphate [cytosol] + H+ [cytosol] + Gly-Met [cytosol]
   Genes: (1597_._136_._peg_._1315 or 1597_._136_._peg_._1755) or (1597_._136_._peg_._1313 or 1597_._136_._peg_._1757) or (1597_._136_._peg_._1316 or 1597_._136_._peg_._1756) or (1597_._136_._peg_._1312 or 1597_._136_._peg_._1759 or 1597_._136_._peg_._1760 or 1597_._136_._peg_._2393 or 1597_._136_._peg_._2691 or 1597_._136_._peg_._888)

31. phosphate-transporting ATPase, EC 3.6.3.27, 3.A.1.7.-, 7.3.2.1
   H2O [cytosol] + ATP [cytosol] + Phosphate [extracellular] <-> ADP [cytosol] + 2 Phosphate [cytosol] + H+ [cytosol]
   Genes: (1597_._136_._peg_._544 or 1597_._136_._peg_._956) and (1597_._136_._peg_._547 or 1597_._136_._peg_._548) and 1597_._136_._peg_._545 and 1597_._136_._peg_._546

32. nonpolar-amino-acid-transporting ATPase, EC 3.6.3.22
   H2O [cytosol] + ATP [cytosol] + L-Methionine [extracellular] -> ADP [cytosol] + Phosphate [cytosol] + L-Methionine [cytosol] + H+ [cytosol]
   Genes: (1597_._136_._peg_._54 or 1597_._136_._peg_._858 or 1597_._136_._peg_._859) and 1597_._136_._peg_._861

33. cytochrome oxidase bo3 (ubiquinol-8: 2.5 protons)
   0.5 O2 [cytosol] + 2.5 H+ [cytosol] + Ubiquinol-8 [cytosol] -> H2O [cytosol] + 2.5 H+ [extracellular] + Ubiquinone-8 [cytosol]
   Genes: (1597_._136_._peg_._1908 or 1597_._136_._peg_._2519 or 1597_._136_._peg_._2520 or 1597_._136_._peg_._2521) and (1597_._136_._peg_._1909 or 1597_._136_._peg_._2519 or 1597_._136_._peg_._2520 or 1597_._136_._peg_._2521)

34. Choline ABC transport
   H2O [cytosol] + ATP [cytosol] + Choline sulfate [extracellular] -> ADP [cytosol] + Phosphate [cytosol] + H+ [cytosol] + Choline sulfate [cytosol]
   Genes: 1597_._136_._peg_._2549

35. zinc transport via ABC system, EC 3.A.1.15.-, 7.2.2.s
   H2O [cytosol] + ATP [cytosol] + Zn2+ [extracellular] -> ADP [cytosol] + Phosphate [cytosol] + Zn2+ [cytosol] + H+ [cytosol]
   Genes: 1597_._136_._peg_._2750

36. choline transport via ABC system
   H2O [cytosol] + ATP [cytosol] + Choline [extracellular] -> ADP [cytosol] + Phosphate [cytosol] + H+ [cytosol] + Choline [cytosol]
   Genes: 1597_._136_._peg_._2549

37. oligopeptide-transporting ATPase, EC 3.6.3.23, 3.A.1.5.-
   H2O [cytosol] + ATP [cytosol] + ala-L-asp-L [extracellular] -> ADP [cytosol] + Phosphate [cytosol] + H+ [cytosol] + ala-L-asp-L [cytosol]
   Genes: (1597_._136_._peg_._1315 or 1597_._136_._peg_._1755) or (1597_._136_._peg_._1313 or 1597_._136_._peg_._1757) or (1597_._136_._peg_._1316 or 1597_._136_._peg_._1756) or (1597_._136_._peg_._1312 or 1597_._136_._peg_._1759 or 1597_._136_._peg_._1760 or 1597_._136_._peg_._2393 or 1597_._136_._peg_._2691 or 1597_._136_._peg_._888)

38. melibiose transport in via symport
   H+ [extracellular] + Melibiose [extracellular] <-> H+ [cytosol] + Melibiose [cytosol]
   Genes: 1597_._136_._peg_._1530

39. ethanesulfonate transport via ABC system
   H2O [cytosol] + ATP [cytosol] + ethanesulfonate [extracellular] -> ADP [cytosol] + Phosphate [cytosol] + H+ [cytosol] + ethanesulfonate [cytosol]
   Genes: 1597_._136_._peg_._2149

40. ATP phosphohydrolase (taurine-importing), EC 3.6.3.36, 3.A.1.17.-
   H2O [cytosol] + ATP [cytosol] + Taurine [extracellular] -> ADP [cytosol] + Phosphate [cytosol] + H+ [cytosol] + Taurine [cytosol]
   Genes: 1597_._136_._peg_._2149

41. Gly-Phe ABC transporters, EC 3.A.1.5.-
   H2O [cytosol] + ATP [cytosol] + Gly-Phe [extracellular] -> ADP [cytosol] + Phosphate [cytosol] + H+ [cytosol] + Gly-Phe [cytosol]
   Genes: (1597_._136_._peg_._1315 or 1597_._136_._peg_._1755) or (1597_._136_._peg_._1313 or 1597_._136_._peg_._1757) or (1597_._136_._peg_._1316 or 1597_._136_._peg_._1756) or (1597_._136_._peg_._1312 or 1597_._136_._peg_._1759 or 1597_._136_._peg_._1760 or 1597_._136_._peg_._2393 or 1597_._136_._peg_._2691 or 1597_._136_._peg_._888)

42. D-serine transport via proton symport, EC 2.A.3.1.-
   H+ [extracellular] + D-Serine [extracellular] <-> H+ [cytosol] + D-Serine [cytosol]
   Genes: 1597_._136_._peg_._664

43. SERt2, EC 2.A.42.-.-
   L-Serine [extracellular] + H+ [extracellular] <-> L-Serine [cytosol] + H+ [cytosol]
   Genes: 1597_._136_._peg_._664

44. D-methionine transport via ABC system, EC 7.4.2.j
   H2O [cytosol] + ATP [cytosol] + D-Methionine [extracellular] -> ADP [cytosol] + Phosphate [cytosol] + H+ [cytosol] + D-Methionine [cytosol]
   Genes: (1597_._136_._peg_._54 or 1597_._136_._peg_._858 or 1597_._136_._peg_._859) and 1597_._136_._peg_._861

45. Butyro-betaine ABC transport
   H2O [cytosol] + ATP [cytosol] + Butyro-betaine [extracellular] -> ADP [cytosol] + Phosphate [cytosol] + H+ [cytosol] + Butyro-betaine [cytosol]
   Genes: (1597_._136_._peg_._1842 or 1597_._136_._peg_._2307) and (1597_._136_._peg_._1843 or 1597_._136_._peg_._2307) and (1597_._136_._peg_._1844 or 1597_._136_._peg_._2306)

46. Gly-Cys ABC transporters, EC 3.A.1.5.-
   H2O [cytosol] + ATP [cytosol] + Gly-Cys [extracellular] -> ADP [cytosol] + Phosphate [cytosol] + H+ [cytosol] + Gly-Cys [cytosol]
   Genes: (1597_._136_._peg_._1315 or 1597_._136_._peg_._1755) or (1597_._136_._peg_._1313 or 1597_._136_._peg_._1757) or (1597_._136_._peg_._1316 or 1597_._136_._peg_._1756) or (1597_._136_._peg_._1312 or 1597_._136_._peg_._1759 or 1597_._136_._peg_._1760 or 1597_._136_._peg_._2393 or 1597_._136_._peg_._2691 or 1597_._136_._peg_._888)

47. Xanthine ion-coupled transport, EC 2.A.40.-.-
   H+ [extracellular] + XAN [extracellular] <-> H+ [cytosol] + XAN [cytosol]
   Genes: 1597_._136_._peg_._776

48. oligopeptide-transporting ATPase, EC 3.6.3.23, 3.A.1.5.-
   H2O [cytosol] + ATP [cytosol] + Gly-Gln [extracellular] -> ADP [cytosol] + Phosphate [cytosol] + H+ [cytosol] + Gly-Gln [cytosol]
   Genes: (1597_._136_._peg_._1315 or 1597_._136_._peg_._1755) or (1597_._136_._peg_._1313 or 1597_._136_._peg_._1757) or (1597_._136_._peg_._1316 or 1597_._136_._peg_._1756) or (1597_._136_._peg_._1312 or 1597_._136_._peg_._1759 or 1597_._136_._peg_._1760 or 1597_._136_._peg_._2393 or 1597_._136_._peg_._2691 or 1597_._136_._peg_._888)

49. riboflavin transport in via proton symport
   H+ [extracellular] + Riboflavin [extracellular] <-> H+ [cytosol] + Riboflavin [cytosol]
   Genes: 1597_._136_._peg_._1037

50. ATP phosphohydrolase (disaccharide-importing), EC 3.6.3.18
   H2O [cytosol] + ATP [cytosol] + Amylotriose [extracellular] -> ADP [cytosol] + Phosphate [cytosol] + H+ [cytosol] + Amylotriose [cytosol]
   Genes: 1597_._136_._peg_._612

51. D-alanine transport via proton symport, EC 2.A.3.1.-
   H+ [extracellular] + D-Alanine [extracellular] <-> H+ [cytosol] + D-Alanine [cytosol]
   Genes: 1597_._136_._peg_._664 or 1597_._136_._peg_._664

52. monosaccharide-transporting ATPase, EC 3.6.3.17
   H2O [cytosol] + ATP [cytosol] + Thyminose [extracellular] -> ADP [cytosol] + Phosphate [cytosol] + H+ [cytosol] + Thyminose [cytosol]
   Genes: 1597_._136_._peg_._5 and 1597_._136_._peg_._6 and 1597_._136_._peg_._7

53. Maltose-ABC transport, EC 3.6.3.18, 3.6.3.19, 3.A.1.1.-
   H2O [cytosol] + ATP [cytosol] + Maltose [extracellular] -> ADP [cytosol] + Phosphate [cytosol] + H+ [cytosol] + Maltose [cytosol]
   Genes: 1597_._136_._peg_._612

54. Isethionate transport via ABC system
   H2O [cytosol] + ATP [cytosol] + Isethionate [extracellular] -> ADP [cytosol] + Phosphate [cytosol] + H+ [cytosol] + Isethionate [cytosol]
   Genes: 1597_._136_._peg_._2149

55. butanesulfonate transport via ABC system
   H2O [cytosol] + ATP [cytosol] + butanesulfonate [extracellular] -> ADP [cytosol] + Phosphate [cytosol] + H+ [cytosol] + butanesulfonate [cytosol]
   Genes: 1597_._136_._peg_._2149

56. L-lysine reversible transport via proton symport
   L-Lysine [extracellular] + H+ [extracellular] <-> L-Lysine [cytosol] + H+ [cytosol]
   Genes: 1597_._136_._peg_._1545

57. Glycine betaine transport via ABC system, EC 3.A.1.12.-
   H2O [cytosol] + ATP [cytosol] + BET [extracellular] -> ADP [cytosol] + Phosphate [cytosol] + H+ [cytosol] + BET [cytosol]
   Genes: ((1597_._136_._peg_._1842 or 1597_._136_._peg_._2307) and (1597_._136_._peg_._1843 or 1597_._136_._peg_._2307) and (1597_._136_._peg_._1844 or 1597_._136_._peg_._2306)) or (1597_._136_._peg_._1844 or 1597_._136_._peg_._2306)

58. Gly-Try ABC transporters, EC 3.A.1.5.-
   H2O [cytosol] + ATP [cytosol] + Gly-Tyr [extracellular] -> ADP [cytosol] + Phosphate [cytosol] + H+ [cytosol] + Gly-Tyr [cytosol]
   Genes: (1597_._136_._peg_._1315 or 1597_._136_._peg_._1755) or (1597_._136_._peg_._1313 or 1597_._136_._peg_._1757) or (1597_._136_._peg_._1316 or 1597_._136_._peg_._1756) or (1597_._136_._peg_._1312 or 1597_._136_._peg_._1759 or 1597_._136_._peg_._1760 or 1597_._136_._peg_._2393 or 1597_._136_._peg_._2691 or 1597_._136_._peg_._888)

59. ATP phosphohydrolase (ferric-ion-transporting), EC 3.6.3.30, 7.2.2.e
   H2O [cytosol] + ATP [cytosol] + fe3 [extracellular] -> ADP [cytosol] + Phosphate [cytosol] + H+ [cytosol] + fe3 [cytosol]

60. Proton sodium antiport
   H+ [cytosol] + Na+ [extracellular] <-> H+ [extracellular] + Na+ [cytosol]
   Genes: 1597_._136_._peg_._340 or (1597_._136_._peg_._227 or 1597_._136_._peg_._228) or (1597_._136_._peg_._227 or 1597_._136_._peg_._228)

61. manganese transport in via proton symport, EC 2.A.55.-.-
   Mn2+ [extracellular] + H+ [extracellular] -> Mn2+ [cytosol] + H+ [cytosol]
   Genes: 1597_._136_._peg_._1674 or 1597_._136_._peg_._2119 or 1597_._136_._peg_._2539

62. cobalt transport in/out via permease (no H+)
   Co2+ [cytosol] <-> Co2+ [extracellular]
   Genes: 1597_._136_._peg_._2536 or 1597_._136_._peg_._2915 or 1597_._136_._peg_._3115 or 1597_._136_._peg_._323 or 1597_._136_._peg_._518

63. arsenobetaine transport in via ABC system
   H2O [cytosol] + ATP [cytosol] + ARSENOBETAINE [extracellular] -> ADP [cytosol] + Phosphate [cytosol] + H+ [cytosol] + ARSENOBETAINE [cytosol]
   Genes: (1597_._136_._peg_._1842 or 1597_._136_._peg_._2307) and (1597_._136_._peg_._1843 or 1597_._136_._peg_._2307) and (1597_._136_._peg_._1844 or 1597_._136_._peg_._2306)

64. L-methionine S-oxide transport via ABC system
   H2O [cytosol] + ATP [cytosol] + L-Methionine S-oxide [extracellular] -> ADP [cytosol] + Phosphate [cytosol] + H+ [cytosol] + L-Methionine S-oxide [cytosol]
   Genes: (1597_._136_._peg_._54 or 1597_._136_._peg_._858 or 1597_._136_._peg_._859) and 1597_._136_._peg_._861

65. Mercury (Hg+2) ABC transporter
   H2O [cytosol] + ATP [cytosol] + Hg2+ [cytosol] -> ADP [cytosol] + Phosphate [cytosol] + H+ [cytosol] + Hg2+ [extracellular]
   Genes: 1597_._136_._peg_._1454 or 1597_._136_._peg_._2554 or 1597_._136_._peg_._2629 or 1597_._136_._peg_._3063

66. oligopeptide-transporting ATPase, EC 3.6.3.23, 3.A.1.5.-
   H2O [cytosol] + ATP [cytosol] + Ala-Leu [extracellular] -> ADP [cytosol] + Phosphate [cytosol] + H+ [cytosol] + Ala-Leu [cytosol]
   Genes: (1597_._136_._peg_._1315 or 1597_._136_._peg_._1755) or (1597_._136_._peg_._1313 or 1597_._136_._peg_._1757) or (1597_._136_._peg_._1316 or 1597_._136_._peg_._1756) or (1597_._136_._peg_._1312 or 1597_._136_._peg_._1759 or 1597_._136_._peg_._1760 or 1597_._136_._peg_._2393 or 1597_._136_._peg_._2691 or 1597_._136_._peg_._888)

67. cysteate transport via ABC system
   H2O [cytosol] + ATP [cytosol] + L-Cysteate [extracellular] -> ADP [cytosol] + Phosphate [cytosol] + H+ [cytosol] + L-Cysteate [cytosol]
   Genes: 1597_._136_._peg_._2149

68. oligopeptide-transporting ATPase, EC 3.6.3.23
   H2O [cytosol] + ATP [cytosol] + gly-asp-L [extracellular] -> ADP [cytosol] + Phosphate [cytosol] + H+ [cytosol] + gly-asp-L [cytosol]
   Genes: (1597_._136_._peg_._1315 or 1597_._136_._peg_._1755) or (1597_._136_._peg_._1313 or 1597_._136_._peg_._1757) or (1597_._136_._peg_._1316 or 1597_._136_._peg_._1756) or (1597_._136_._peg_._1312 or 1597_._136_._peg_._1759 or 1597_._136_._peg_._1760 or 1597_._136_._peg_._2393 or 1597_._136_._peg_._2691 or 1597_._136_._peg_._888)

69. MOPS transport via ABC system
   H2O [cytosol] + ATP [cytosol] + MOPS [extracellular] -> ADP [cytosol] + Phosphate [cytosol] + H+ [cytosol] + MOPS [cytosol]
   Genes: 1597_._136_._peg_._2149

70. cytochrome oxidase bd (menaquinol-8: 2 protons)
   0.5 O2 [cytosol] + 2 H+ [cytosol] + Menaquinol 8 [cytosol] -> H2O [cytosol] + 2 H+ [extracellular] + Menaquinone 8 [cytosol]
   Genes: (1597_._136_._peg_._1909 or 1597_._136_._peg_._2519 or 1597_._136_._peg_._2520 or 1597_._136_._peg_._2521) or (1597_._136_._peg_._1908 or 1597_._136_._peg_._2519 or 1597_._136_._peg_._2520 or 1597_._136_._peg_._2521)

71. Crotono-betaine ABC transport
   H2O [cytosol] + ATP [cytosol] + crotonobetaine [extracellular] -> ADP [cytosol] + Phosphate [cytosol] + H+ [cytosol] + crotonobetaine [cytosol]
   Genes: (1597_._136_._peg_._1842 or 1597_._136_._peg_._2307) and (1597_._136_._peg_._1843 or 1597_._136_._peg_._2307) and (1597_._136_._peg_._1844 or 1597_._136_._peg_._2306)

72. sulfoacetate transport via ABC system
   H2O [cytosol] + ATP [cytosol] + Sulfoacetate [extracellular] -> ADP [cytosol] + Phosphate [cytosol] + H+ [cytosol] + Sulfoacetate [cytosol]
   Genes: 1597_._136_._peg_._2149

73. Dipeptide transport via ABC system (gly-pro-L), EC 3.A.1.5.-
   H2O [cytosol] + ATP [cytosol] + gly-pro-L [extracellular] -> ADP [cytosol] + Phosphate [cytosol] + H+ [cytosol] + gly-pro-L [cytosol]
   Genes: (1597_._136_._peg_._1315 or 1597_._136_._peg_._1755) or (1597_._136_._peg_._1313 or 1597_._136_._peg_._1757) or (1597_._136_._peg_._1316 or 1597_._136_._peg_._1756) or (1597_._136_._peg_._1312 or 1597_._136_._peg_._1759 or 1597_._136_._peg_._1760 or 1597_._136_._peg_._2393 or 1597_._136_._peg_._2691 or 1597_._136_._peg_._888)

74. maltohexaose transport via ABC system
   H2O [cytosol] + ATP [cytosol] + Maltohexaose [extracellular] -> ADP [cytosol] + Phosphate [cytosol] + H+ [cytosol] + Maltohexaose [cytosol]
   Genes: 1597_._136_._peg_._612

75. Gly-Leu ABC transporters, EC 3.A.1.5.-
   H2O [cytosol] + ATP [cytosol] + Gly-Leu [extracellular] -> ADP [cytosol] + Phosphate [cytosol] + H+ [cytosol] + Gly-Leu [cytosol]
   Genes: (1597_._136_._peg_._1315 or 1597_._136_._peg_._1755) or (1597_._136_._peg_._1313 or 1597_._136_._peg_._1757) or (1597_._136_._peg_._1316 or 1597_._136_._peg_._1756) or (1597_._136_._peg_._1312 or 1597_._136_._peg_._1759 or 1597_._136_._peg_._1760 or 1597_._136_._peg_._2393 or 1597_._136_._peg_._2691 or 1597_._136_._peg_._888)

76. ABC-type manganese permease complex, EC 3.6.3.35, 3.A.1.15.-, 7.2.2.c
   H2O [cytosol] + ATP [cytosol] + Mn2+ [extracellular] -> ADP [cytosol] + Phosphate [cytosol] + Mn2+ [cytosol] + H+ [cytosol]
   Genes: 1597_._136_._peg_._2127 and 1597_._136_._peg_._2128 and 1597_._136_._peg_._2129

77. O2 transport via diffusion
   O2 [extracellular] <-> O2 [cytosol]

78. Dipeptide transport via ABC system (gly-glu)
   H2O [cytosol] + ATP [cytosol] + gly-glu-L [extracellular] -> ADP [cytosol] + Phosphate [cytosol] + H+ [cytosol] + gly-glu-L [cytosol]
   Genes: (1597_._136_._peg_._1315 or 1597_._136_._peg_._1755) or (1597_._136_._peg_._1313 or 1597_._136_._peg_._1757) or (1597_._136_._peg_._1316 or 1597_._136_._peg_._1756) or (1597_._136_._peg_._1312 or 1597_._136_._peg_._1759 or 1597_._136_._peg_._1760 or 1597_._136_._peg_._2393 or 1597_._136_._peg_._2691 or 1597_._136_._peg_._888)

79. methanesulfonate transport via ABC system
   H2O [cytosol] + ATP [cytosol] + methanesulfonate [extracellular] -> ADP [cytosol] + Phosphate [cytosol] + H+ [cytosol] + methanesulfonate [cytosol]
   Genes: 1597_._136_._peg_._2149

80. oligopeptide-transporting ATPase, EC 3.6.3.23, 3.A.1.5.-
   H2O [cytosol] + ATP [cytosol] + Ala-Gln [extracellular] -> ADP [cytosol] + Phosphate [cytosol] + H+ [cytosol] + Ala-Gln [cytosol]
   Genes: (1597_._136_._peg_._1315 or 1597_._136_._peg_._1755) or (1597_._136_._peg_._1313 or 1597_._136_._peg_._1757) or (1597_._136_._peg_._1316 or 1597_._136_._peg_._1756) or (1597_._136_._peg_._1312 or 1597_._136_._peg_._1759 or 1597_._136_._peg_._1760 or 1597_._136_._peg_._2393 or 1597_._136_._peg_._2691 or 1597_._136_._peg_._888)

81. Uracil permease, EC 2.A.40.-.-
   H+ [extracellular] + Uracil [extracellular] <-> H+ [cytosol] + Uracil [cytosol]
   Genes: 1597_._136_._peg_._1124

82. ATP phosphohydrolase (polar-amino-acid-importing), EC 3.6.3.21, 7.4.2.1
   H2O [cytosol] + ATP [cytosol] + L-Glutamine [extracellular] -> ADP [cytosol] + Phosphate [cytosol] + L-Glutamine [cytosol] + H+ [cytosol]
   Genes: 1597_._136_._peg_._1705 or 1597_._136_._peg_._2446

83. Dipeptide transport via ABC system (met-ala), EC 3.A.1.5.-
   H2O [cytosol] + ATP [cytosol] + met-L-ala-L [extracellular] -> ADP [cytosol] + Phosphate [cytosol] + H+ [cytosol] + met-L-ala-L [cytosol]
   Genes: (1597_._136_._peg_._1315 or 1597_._136_._peg_._1755) or (1597_._136_._peg_._1313 or 1597_._136_._peg_._1757) or (1597_._136_._peg_._1316 or 1597_._136_._peg_._1756) or (1597_._136_._peg_._1312 or 1597_._136_._peg_._1759 or 1597_._136_._peg_._1760 or 1597_._136_._peg_._2393 or 1597_._136_._peg_._2691 or 1597_._136_._peg_._888)

84. Dipeptide transport via ABC system (gly-asn), EC 3.A.1.5.-
   H2O [cytosol] + ATP [cytosol] + gly-asn-L [extracellular] -> ADP [cytosol] + Phosphate [cytosol] + H+ [cytosol] + gly-asn-L [cytosol]
   Genes: (1597_._136_._peg_._1315 or 1597_._136_._peg_._1755) or (1597_._136_._peg_._1313 or 1597_._136_._peg_._1757) or (1597_._136_._peg_._1316 or 1597_._136_._peg_._1756) or (1597_._136_._peg_._1312 or 1597_._136_._peg_._1759 or 1597_._136_._peg_._1760 or 1597_._136_._peg_._2393 or 1597_._136_._peg_._2691 or 1597_._136_._peg_._888)

85. Potassium uptake, EC 1.A.1.-.-
   K+ [extracellular] <-> K+ [cytosol]
   Genes: 1597_._136_._peg_._391

86. oligopeptide-transporting ATPase, EC 3.6.3.23, 3.A.1.5.-
   H2O [cytosol] + ATP [cytosol] + Ala-His [extracellular] -> ADP [cytosol] + Phosphate [cytosol] + H+ [cytosol] + Ala-His [cytosol]
   Genes: (1597_._136_._peg_._1315 or 1597_._136_._peg_._1755) or (1597_._136_._peg_._1313 or 1597_._136_._peg_._1757) or (1597_._136_._peg_._1316 or 1597_._136_._peg_._1756) or (1597_._136_._peg_._1312 or 1597_._136_._peg_._1759 or 1597_._136_._peg_._1760 or 1597_._136_._peg_._2393 or 1597_._136_._peg_._2691 or 1597_._136_._peg_._888)

87. thiamine transport via ABC system, EC 7.6.2.p
   H2O [cytosol] + ATP [cytosol] + Thiamin [extracellular] -> ADP [cytosol] + Phosphate [cytosol] + H+ [cytosol] + Thiamin [cytosol]
   Genes: 1597_._136_._peg_._2807 and 1597_._136_._peg_._2808

88. Myo-inositol transporter 1
   H+ [extracellular] + L-Inositol [extracellular] <-> H+ [cytosol] + L-Inositol [cytosol]
   Genes: 1597_._136_._peg_._1468

89. CO2 transporter via diffusion
   CO2 [extracellular] <-> CO2 [cytosol]

90. calcium transport in/out via proton antiporter, EC 2.A.19.-.-
   Ca2+ [extracellular] + H+ [cytosol] -> Ca2+ [cytosol] + H+ [extracellular]

91. L-tryptophan transport in via proton symport, EC 2.A.3.1.-
   L-Tryptophan [extracellular] + H+ [extracellular] -> L-Tryptophan [cytosol] + H+ [cytosol]

92. NMN permease
   Nicotinamide ribonucleotide [extracellular] -> Nicotinamide ribonucleotide [cytosol]

93. Octadecanoate transport via proton symport
   H+ [extracellular] + ocdca [extracellular] -> H+ [cytosol] + ocdca [cytosol]

94. folate transport via proton simport
   H+ [extracellular] + Folate [extracellular] -> H+ [cytosol] + Folate [cytosol]

95. nonpolar-amino-acid-transporting ATPase, EC 3.6.3.22
   H2O [cytosol] + ATP [cytosol] + L-Isoleucine [extracellular] -> ADP [cytosol] + Phosphate [cytosol] + H+ [cytosol] + L-Isoleucine [cytosol]

96. nonpolar-amino-acid-transporting ATPase, EC 3.6.3.22
   H2O [cytosol] + ATP [cytosol] + L-Valine [extracellular] -> ADP [cytosol] + Phosphate [cytosol] + H+ [cytosol] + L-Valine [cytosol]

97. Menaquinone transport
   Menaquinone 7 [extracellular] -> Menaquinone 7 [cytosol]

98. spermidine transport via ABC system, EC 3.6.3.31
   H2O [cytosol] + ATP [cytosol] + Spermidine [extracellular] -> ADP [cytosol] + Phosphate [cytosol] + H+ [cytosol] + Spermidine [cytosol]

99. sulfate transport in via proton symport, EC 2.A.53.-.-
   Sulfate [extracellular] + H+ [extracellular] -> Sulfate [cytosol] + H+ [cytosol]

100. Heme transport via ABC system
   H2O [cytosol] + ATP [cytosol] + Heme [extracellular] -> ADP [cytosol] + Phosphate [cytosol] + Heme [cytosol] + H+ [cytosol]

101. Pantothenate sodium symporter
   PAN [extracellular] + Na+ [extracellular] -> PAN [cytosol] + Na+ [cytosol]

102. ATP phosphohydrolase (polar-amino-acid-importing), EC 3.6.3.21, 3.A.1.3.-
   H2O [cytosol] + ATP [cytosol] + L-Arginine [extracellular] -> ADP [cytosol] + Phosphate [cytosol] + L-Arginine [cytosol] + H+ [cytosol]

103. chlorideion transport out via diffusion
   Cl- [extracellular] -> Cl- [cytosol]

104. Copper transport via ABC system
   H2O [cytosol] + ATP [cytosol] + Cu2+ [extracellular] -> ADP [cytosol] + Phosphate [cytosol] + Cu2+ [cytosol] + H+ [cytosol]
   Genes: 1597_._136_._peg_._1454 or 1597_._136_._peg_._2554 or 1597_._136_._peg_._2629 or 1597_._136_._peg_._3063

105. Copper-transporting ATPase, EC 3.6.3.-, 3.6.3.4, 3.A.3.-.-
   H2O [cytosol] + ATP [cytosol] + Cu2+ [cytosol] -> ADP [cytosol] + Phosphate [cytosol] + Cu2+ [extracellular] + H+ [cytosol]
   Genes: 1597_._136_._peg_._1454 or 1597_._136_._peg_._2554 or 1597_._136_._peg_._2629 or 1597_._136_._peg_._3063

106. Mg2+-importing ATPase, EC 3.6.3.2, 7.2.2.m
   H2O [cytosol] + ATP [cytosol] + Mg [extracellular] -> ADP [cytosol] + Phosphate [cytosol] + H+ [cytosol] + Mg [cytosol]

107. magnesium transport in/out via permease (no H+), EC 1.A.35.-.-
   Mg [cytosol] <-> Mg [extracellular]
   Genes: 1597_._136_._peg_._2536 or 1597_._136_._peg_._2915 or 1597_._136_._peg_._3115 or 1597_._136_._peg_._323 or 1597_._136_._peg_._518

108. monosaccharide-transporting ATPase, EC 3.6.3.17
   H2O [cytosol] + ATP [cytosol] + D-Ribose [extracellular] -> ADP [cytosol] + Phosphate [cytosol] + H+ [cytosol] + D-Ribose [cytosol]
   Genes: 1597_._136_._peg_._5 and 1597_._136_._peg_._6 and 1597_._136_._peg_._7

109. D-ribose transport out via ABC system, EC 3.A.1.2.-
   H2O [cytosol] + ATP [cytosol] + D-Ribose [cytosol] -> ADP [cytosol] + Phosphate [cytosol] + H+ [cytosol] + D-Ribose [extracellular]
   Genes: 1597_._136_._peg_._5 and 1597_._136_._peg_._6 and 1597_._136_._peg_._7

Genes: 1597_._136_._peg_._1909, 1597_._136_._peg_._2519, 1597_._136_._peg_._2520, 1597_._136_._peg_._2521, 1597_._136_._peg_._54, 1597_._136_._peg_._858, 1597_._136_._peg_._859, 1597_._136_._peg_._861, 1597_._136_._peg_._1454, 1597_._136_._peg_._2554, 1597_._136_._peg_._2629, 1597_._136_._peg_._3063, 1597_._136_._peg_._664, 1597_._136_._peg_._1315, 1597_._136_._peg_._1755, 1597_._136_._peg_._1313, 1597_._136_._peg_._1757, 1597_._136_._peg_._1316, 1597_._136_._peg_._1756, 1597_._136_._peg_._1312, 1597_._136_._peg_._1759, 1597_._136_._peg_._1760, 1597_._136_._peg_._2393, 1597_._136_._peg_._2691, 1597_._136_._peg_._888, 1597_._136_._peg_._1469, 1597_._136_._peg_._759, 1597_._136_._peg_._1013, 1597_._136_._peg_._2481, 1597_._136_._peg_._2483, 1597_._136_._peg_._2747, 1597_._136_._peg_._240, 1597_._136_._peg_._2149, 1597_._136_._peg_._1535, 1597_._136_._peg_._544, 1597_._136_._peg_._956, 1597_._136_._peg_._547, 1597_._136_._peg_._548, 1597_._136_._peg_._545, 1597_._136_._peg_._546, 1597_._136_._peg_._1908, 1597_._136_._peg_._2549, 1597_._136_._peg_._2750, 1597_._136_._peg_._1800, 1597_._136_._peg_._1530, 1597_._136_._peg_._2340, 1597_._136_._peg_._1842, 1597_._136_._peg_._2307, 1597_._136_._peg_._1843, 1597_._136_._peg_._1844, 1597_._136_._peg_._2306, 1597_._136_._peg_._2841, 1597_._136_._peg_._2843, 1597_._136_._peg_._776, 1597_._136_._peg_._1037, 1597_._136_._peg_._612, 1597_._136_._peg_._2425, 1597_._136_._peg_._2427, 1597_._136_._peg_._38, 1597_._136_._peg_._2426, 1597_._136_._peg_._5, 1597_._136_._peg_._6, 1597_._136_._peg_._7, 1597_._136_._peg_._1545, 1597_._136_._peg_._340, 1597_._136_._peg_._227, 1597_._136_._peg_._228, 1597_._136_._peg_._1674, 1597_._136_._peg_._2119, 1597_._136_._peg_._2539, 1597_._136_._peg_._2536, 1597_._136_._peg_._2915, 1597_._136_._peg_._3115, 1597_._136_._peg_._323, 1597_._136_._peg_._518, 1597_._136_._peg_._211, 1597_._136_._peg_._2863, 1597_._136_._peg_._2127, 1597_._136_._peg_._2128, 1597_._136_._peg_._2129, 1597_._136_._peg_._1124, 1597_._136_._peg_._1705, 1597_._136_._peg_._2446, 1597_._136_._peg_._391, 1597_._136_._peg_._2807, 1597_._136_._peg_._2808, 1597_._136_._peg_._1490, 1597_._136_._peg_._1775, 1597_._136_._peg_._2413, 1597_._136_._peg_._1492, 1597_._136_._peg_._1768, 1597_._136_._peg_._2416, 1597_._136_._peg_._1493, 1597_._136_._peg_._1951, 1597_._136_._peg_._2415, 1597_._136_._peg_._1468